AGORA2 Enterococcus faecalis TX0309B, a genome-scale metabolic model of Enterococcus faecalis TX0309B: subsystems with one or two reactions

Chlorocyclohexane and chlorobenzene degradation
1. 2-chloro-2,5-dihydro-5-oxofuran-2-acetate lyase (decyclizing)
   2-Chloro-cis,cis-muconate + proton <=> Hydrochloric Acid + trans-4-Carboxymethylenebut-2-en-4-olide  (cytosol)
   Genes: WP_002399991.1
2. (2R)-2-chloro-2,5-dihydro-5-oxofuran-2-acetate lyase (ring-opening)
   2-Chloro-2,5-dihydro-5-oxofuran-2-acetate <=> 3-Chloro-cis,cis-muconate + proton  (cytosol)
   Genes: WP_002399991.1

Cyanoamino acid metabolism
1. 3-cyano-L-alanine carboxy-lyase (3-aminopropiononitrile-forming)
   L-3-Cyanoalanine + 2 proton <=> 3-Aminopropiononitrile + Carbon dioxide  (cytosol)
   Genes: WP_002355939.1
2. (Z)-phenylacetaldehyde-oxime hydro-lyase
   (Z)-Phenylacetaldehyde oxime <=> Benzyl cyanide + Water  (cytosol)
   Genes: WP_002355728.1 or HMPREF9507_RS15005

Carbon fixation pathways in prokaryotes
1. 3-Hydroxypropionyl-CoA hydro-lyase
   3-hydroxypropanoyl-CoA(4-) <=> Water + acryloyl-CoA(4-)  (cytosol)
   Genes: WP_002357164.1

Aminobenzoate degradation
1. 4-Nitrophenyl phosphate phosphohydrolase, EC 3.1.3.1, 3.1.3.2, 3.1.3.41
   4-nitrophenyl phosphate(2-) + Water => proton + hydrogenphosphate + 4-Hydroxynitrobenzene, p-Nitrophenol  (cytosol)
   Genes: WP_002361977.1 or WP_002365280.1 or HMPREF9507_RS04335
2. Mandelonitrile benzaldehyde-lyase
   Benzaldehyde cyanohydrin <=> Benzaldehyde + hydrogen cyanide  (cytosol)
   Genes: WP_002354907.1

Methane metabolism
1. 6-phospho-3-hexuloisomerase, EC 5.3.1.27
   D-arabino-6-Phospho-hex-3-ulose <=> D-Fructose 6-phosphate  (cytosol)
   Genes: HMPREF9507_RS10740 or WP_002358555.1

Tropane, piperidine and pyridine alkaloid biosynthesis
1. acetyl-CoA:pseudotropine O-acetyltransferase
   Acetyl-CoA + Pseudotropine <=> Acetylpseudotropine + Coenzyme A  (cytosol)
   Genes: HMPREF9507_RS05955
2. acyl-CoA:pseudotropine O-acyltransferase
   Acyl coenzyme A + Pseudotropine <=> Coenzyme A + proton + O-Acylpseudotropine  (cytosol)
   Genes: HMPREF9507_RS05955

Ascorbate and aldarate metabolism
1. L-ascorbate 6-phosphate lactonase, EC 3.1.1.-
   L-ascorbate-6-phosphate + Water => 3-keto-L-gulonate-6-phosphate + proton  (cytosol)
   Genes: HMPREF9507_RS16995
2. galactarate dehydratase, EC 4.2.1.42
   D-Galactarate => 5-Dehydro-4-deoxy-D-glucarate + Water  (cytosol)
   Genes: HMPREF9507_RS10275 or WP_002359895.1 or WP_002383751.1 or HMPREF9507_RS10185

Atrazine degradation
1. biuret amidohydrolase
   Biuret + Water <=> Allophanate + Ammonium  (cytosol)
   Genes: HMPREF9507_RS18830 or HMPREF9507_RS19100 or WP_002354981.1 or WP_002371656.1
2. Biuret amidohydrolase
   Biuret + Water + proton <=> Carbon dioxide + Ammonium + Urea  (cytosol)
   Genes: HMPREF9507_RS19100 or HMPREF9507_RS18830 or WP_002371656.1 or WP_002354981.1

C5-branched dibasic acid metabolism
1. (3S)-citryl-CoA oxaloacetate-lyase (acetyl-CoA-forming)
   (3S)-Citryl-CoA <=> Acetyl-CoA + proton + Oxaloacetate  (cytosol)
   Genes: WP_002387309.1
2. methyloxaloacetate carboxy-lyase (2-oxobutanoate-forming)
   2-Oxobutanoate + Carbon dioxide <=> proton + Methyloxaloacetate  (cytosol)
   Genes: WP_011109469.1 or HMPREF9507_RS14755

Caffeine metabolism
1. Caffeate carboxy-lyase
   trans-caffeate + proton <=> 3,4-Dihydroxystyrene + Carbon dioxide  (cytosol)
   Genes: WP_002355939.1

Toluene degradation
1. 4-Carboxymethyl-4-methylbut-2-en-1,4-olide methylmutase
   4-Methylmuconolactone <=> 3-Methylmuconolactone  (cytosol)
   Genes: WP_002365766.1

Nicotine degradation
1. 2,3-Dimethylmalate pyruvate-lyase
   2,3-Dimethylmalate <=> Propionate + Pyruvate  (cytosol)
   Genes: WP_002387903.1

Vitamin C metabolism
1. 2, 3-Dioxo-L-Gulonate Decarboxylase (L-Lyxonate-Forming), EC 4.1.1.-
   (4R,5S)-4,5,6-trihydroxy-2,3-dioxohexanoate + Water => Carbon dioxide + L-lyxonate  (cytosol)
   Genes: WP_002355939.1
2. 2, 3-Dioxo-L-Gulonate Decarboxylase (L-Xylonate-Forming), EC 4.1.1.-
   (4R,5S)-4,5,6-trihydroxy-2,3-dioxohexanoate + Water => Carbon dioxide + L-xylonate  (cytosol)
   Genes: WP_002355939.1

Heparan sulfate degradation
1. B-galactosidase (Lactulose)
   Water + Lactulose => D-Fructose + D-Galactose  (cytosol)
   Genes: 749504.3.1054_15.peg or 749504.3.2448_12.peg or 749504.3.257_15.peg

Bile acid metabolism
1. Glycodeoxycholate hydrolysis by bile salt hydrolase (EC 3.5.1.24)
   Glycodeoxycholic Acid + Water => deoxycholic acid + Glycine + proton  (extracellular space)
   Genes: WP_002400020.1 or WP_002382428.1 or WP_002382241.1 or HMPREF9507_RS06795 or WP_002357562.1 or WP_002379724.1 or WP_002378718.1 or WP_002366997.1
2. Taurodeoxycholate hydrolysis by bile salt hydrolase (EC 3.5.1.24)
   Water + Taurodeoxycholic acid => deoxycholic acid + Taurine  (extracellular space)
   Genes: HMPREF9507_RS06795 or WP_002382241.1 or WP_002382428.1 or WP_002366997.1 or WP_002379724.1 or WP_002378718.1 or WP_002357562.1 or WP_002400020.1

Geraniol degradation
1. geranyl-diphosphate diphosphate-lyase [(3R)-linalool-forming]
   Geranyl diphosphate + Water <=> (3R)-Linalool + Diphosphate  (cytosol)
   Genes: WP_002355823.1 or HMPREF9507_RS14575
2. geranial:NAD+ oxidoreductase
   Water + Nicotinamide adenine dinucleotide + trans-Citral <=> Geranic acid + 2 proton + Nicotinamide adenine dinucleotide - reduced  (cytosol)
   Genes: HMPREF9507_RS08295 or WP_002381968.1

tRNA Charging
1. glutamyl-tRNA reductase, EC 1.2.1.70
   L-Glutamyl-tRNA(Glu) + proton + Nicotinamide adenine dinucleotide phosphate - reduced => L-Glutamate 1-semialdehyde + Nicotinamide adenine dinucleotide phosphate + tRNA (Glu)  (cytosol)
2. Glutamyl-tRNA synthetase, EC 6.1.1.17
   ATP + L-glutamate + tRNA (Glu) => AMP + L-Glutamyl-tRNA(Glu) + Diphosphate  (cytosol)
   Genes: HMPREF9507_RS15600

Tetrahydrobiopterin metabolism
1. GTP Cyclohydrolase I, EC 3.5.4.16
   GTP + Water => 7,8-dihydroneopterin 3-triphosphate(4-) + Formate + proton  (cytosol)
   Genes: 749504.3.1714_1.peg

Xylene degradation
1. 2-Hydroxy-3-carboxy-6-oxo-7-methylocta-2,4-dienoate carboxy-lyase
   2-Hydroxy-3-carboxy-6-oxo-7-methylocta-2,4-dienoate + proton <=> 2-Hydroxy-6-oxo-7-methylocta-2,4-dienoate + Carbon dioxide  (cytosol)
   Genes: WP_002355939.1

Glycosphingolipid metabolism
1. Beta-Galactosidase, EC 3.2.1.23
   gibberellin A1(1-) + Water => GA2 + D-Galactose  (cytosol)
   Genes: HMPREF9507_RS05285 or WP_021164569.1

Biosynthesis of siderophore group nonribosomal peptides
1. isochorismatase, EC 3.3.2.1
   Water + Isochorismate => 2,3-Dihydro-2,3-dihydroxybenzoate + Pyruvate  (cytosol)
   Genes: HMPREF9507_RS18940 or WP_002360970.1

Lipopolysaccharide biosynthesis
1. 3-deoxy-manno-octulosonate cytidylyltransferase, EC 2.7.7.38
   CTP + 3-Deoxy-D-manno-2-octulosonate => CMP-3-deoxy-D-manno-octulosonate + Diphosphate  (cytosol)
   Genes: HMPREF9507_RS11965 or WP_002359680.1
2. dTDP-4-dehydrorhamnose reductase, reversible, EC 1.1.1.133
   dTDP-4-dehydro-6-deoxy-L-mannose(2-) + proton + Nicotinamide adenine dinucleotide phosphate - reduced <=> dTDP-L-rhamnose + Nicotinamide adenine dinucleotide phosphate  (cytosol)
   Genes: HMPREF9507_RS10270 or HMPREF9507_RS10270

Histone phosphorylation
1. [Protein]-L-serine epimerase
   Protein serine <=> [Protein]-D-serine  (cytosol)
   Genes: WP_010706575.1 or HMPREF9507_RS16975
2. ATP:protein-L-histidine N(pi)-phosphotransferase
   ATP + Protein histidine => ADP + proton + Protein N-pros-phosphohistidine  (cytosol)
   Genes: HMPREF9507_RS12745 or WP_002357064.1

Limonene and pinene degradation
1. cis-2-Methyl-5-isopropylhexa-2,5-dienal dehydrogenase
   cis-2-Methyl-5-isopropylhexa-2,5-dienal + Water + Nicotinamide adenine dinucleotide <=> cis-2-Methyl-5-isopropylhexa-2,5-dienoic acid + 2 proton + Nicotinamide adenine dinucleotide - reduced  (cytosol)
   Genes: HMPREF9507_RS08295 or WP_002381968.1
2. trans-2-Methyl-5-isopropylhexa-2,5-dienal dehydrogenase
   Water + Nicotinamide adenine dinucleotide + trans-2-Methyl-5-isopropylhexa-2,5-dienal <=> 2 proton + Nicotinamide adenine dinucleotide - reduced + trans-2-Methyl-5-isopropylhexa-2,5-dienoic acid  (cytosol)
   Genes: WP_002381968.1 or HMPREF9507_RS08295

Primary amine metabolism
1. N-Methyl-2-oxoglutaramate methylamidohydrolase
   Water + N-Methyl-2-oxoglutaramate <=> 2-Oxoglutarate + methylammonium  (cytosol)
   Genes: WP_002399513.1 or WP_002378961.1 or WP_002386948.1

Chloroalkane and chloroalkene degradation
1. 3-oxopropanoate synthase, EC 4.1.1.-
   Acetaldehyde + Carbon dioxide => proton + 3-oxopropanoate  (cytosol)
   Genes: WP_002355939.1

Unassigned
1. Oxaloacetate Decarboxylase, EC 1.1.1.38, 1.1.1.40, 4.1.1.-, 4.1.1.3
   proton + Oxaloacetate => Carbon dioxide + Pyruvate  (cytosol)
   Genes: HMPREF9507_RS15880 or HMPREF9507_RS15840 or HMPREF9507_RS15845 or HMPREF9507_RS15885 or (HMPREF9507_RS14755 or WP_011109469.1)
2. ATP:(R)-Glycerate 3-Phosphotransferase Ec:2.7.1.31
   ATP + D-glycerate => 3-Phospho-D-glycerate + ADP + proton  (cytosol)
   Genes: HMPREF9507_RS04625 or WP_002367172.1

Oxidative phosphorylation
1. Inorganic Diphosphatase, EC 3.6.1.1
   Water + Diphosphate => proton + 2 hydrogenphosphate  (cytosol)
   Genes: WP_002360265.1 or HMPREF9507_RS06195

Lipoate metabolism
1. RE1944, EC 2.3.1.65
   ATP + Lipoate <=> lipoyl-AMP(1-) + Diphosphate  (cytosol)
   Genes: HMPREF9507_RS08665 or HMPREF9507_RS16540

Taurine and hypotaurine metabolism
1. Hypotaurine:NAD+ Oxidoreductase
   Water + Hypotaurine + Nicotinamide adenine dinucleotide <=> proton + Nicotinamide adenine dinucleotide - reduced + Taurine  (cytosol)
   Genes: WP_002354732.1
2. L-arginine:taurine amidinotransferase
   L-arginine + Taurine <=> Ornithine + Taurocyamine  (cytosol)
   Genes: HMPREF9507_RS04755

CoA catabolism
1. ATP:Pantothenate 4-Phosphotransferase, EC 2.7.1.33
   N-[(R)-pantothenoyl]-L-cysteinate + ATP <=> N-((R)-4-Phosphopantothenoyl)-L-cysteine + ADP + proton  (cytosol)
   Genes: HMPREF9507_RS17470

Bile acid synthesis
1. Alcohol Dehydrogenase Bile Acid Biosynthesis
   Nicotinamide adenine dinucleotide + 5beta-cholestane-3alpha,7alpha,26-triol <=> proton + Nicotinamide adenine dinucleotide - reduced + 3alpha,7alpha-dihydroxy-5beta-cholestan-26-al  (cytosol)
   Genes: HMPREF9507_RS14770 or WP_002387385.1 or WP_002382342.1 or HMPREF9507_RS06085 or HMPREF9507_RS05190